Histidine metabolism in Ostreococcus sp. 'lucimarinus'
Subsystem of Ostreococcus_'lucimarinus'_SEED_model (dengxiao01/model_contorl), a genome-scale metabolic model of Ostreococcus sp. 'lucimarinus'. It holds 10 reactions and 9 genes.
The model file names no subsystems; reactions are grouped by the subsystem or pathway that their identifiers have in BiGG, VMH, KEGG or MetaCyc, so a group may be only a fragment of its pathway.

1. 1 5 phospho D ribosyl ATP diphosphate phospho alpha D ribosyl transferase d0, EC 2.4.2.17
   ATP + PRPP -> PPi + H+ + Phosphoribosyl-ATP  (stroma_0)
   Genes: 28808

2. Phosphoribosyl-ATP pyrophosphohydrolase, EC 3.6.1.31
   H2O + Phosphoribosyl-ATP -> PPi + 2 H+ + Phosphoribosyl-AMP  (stroma_0)
   Genes: 31034

3. 1-(5-phospho-D-ribosyl)-AMP 1,6-hydrolase, EC 3.5.4.19
   H2O + Phosphoribosyl-AMP <-> phosphoribosylformiminoaicar-phosphate  (stroma_0)
   Genes: 31034

4. N 5 Phospho D ribosylformimino 5 amino 1 5 phospho D ribosyl 4 imidazolecarboxamide ketol isomerase d0, EC 5.3.1.16
   H+ + phosphoribosylformiminoaicar-phosphate <-> phosphoribulosylformimino-AICAR-phosphate  (stroma_0)
   Genes: 35464

5. Imidazole-glycerol-3-phosphate synthase, EC 2.4.2.-, 4.1.3.-, 4.3.2.10
   L-Glutamine + phosphoribulosylformimino-AICAR-phosphate -> L-Glutamate + 2 H+ + D-erythro-imidazol-glycerol-phosphate + AICAR  (stroma_0)
   Genes: 26336 or 26336

6. 5-Amino-2-oxopentanoate:2-oxoglutarate aminotransferase, EC 2.6.1.9
   2-Oxoglutarate + L-histidinol-phosphate <-> L-Glutamate + imidazole acetol-phosphate  (stroma_0)
   Genes: 30059 or 119523

7. D-erythro-1-(Imidazol-4-yl)glycerol 3-phosphate hydro-lyase, EC 4.2.1.19
   D-erythro-imidazol-glycerol-phosphate -> H2O + imidazole acetol-phosphate  (stroma_0)
   Genes: 38080

8. L histidinol phosphate phosphatase d0, EC 3.1.3.15
   H2O + L-histidinol-phosphate <-> Phosphate + L-Histidinol  (stroma_0)
   Genes: 31726

9. L-Histidinol:NAD+ oxidoreductase, EC 1.1.1.23
   NAD + L-Histidinol <-> NADH + H+ + L-Histidinal  (stroma_0)
   Genes: 13980

10. L-Histidinal:NAD+ oxidoreductase, EC 1.1.1.23
   H2O + NAD + L-Histidinal <-> NADH + 2 H+ + L-Histidine  (stroma_0)
   Genes: 13980